Genome-scale metabolic model for hepatocytes, iHepatocytes2322 (SysBioChalmers/EnzymeConstrained_humanModels): Purine metabolism
Organism: Homo sapiens
102 reactions and 130 genes.

reaction | equation | compartment | EC | gene rule | PMID
HMR_4004 | 2 ADP_C10H15N5O10P2 <-> AMP_C10H14N5O7P + ATP_C10H16N5O13P3 | mitochondrion | 2.7.4.3 | (AK2) or (AK1) or (AK7) or (AK3) or (AK5) or (AK4) or (AK8) | -
HMR_4082 | AMP_C10H14N5O7P + H2O_H2O -> adenosine_C10H13N5O4 + Pi_H3PO4 | mitochondrion | 3.1.3.5 | (ACP3) or (NT5C2) or (NT5C1A) or (NT5C3A) or (NT5C) or (NT5E) or (NT5C3B) or (NT5C1B) or (NT5M) | -
HMR_4018 | ADP_C10H15N5O10P2 + GTP_C10H16N5O14P3 <-> ATP_C10H16N5O13P3 + GDP_C10H15N5O11P2 | mitochondrion | 2.7.4.6 | (NME1-NME2) or (NME3) or (NME4) or (NME5) or (NME7) or (NME6) or (NME1) or (NME2) | -
HMR_4135 | ADP_C10H15N5O10P2 + GDP_C10H15N5O11P2 <-> ATP_C10H16N5O13P3 + GMP_C10H14N5O8P | mitochondrion | 2.7.4.8 | GUK1 | -
HMR_4451 | ADP_C10H15N5O10P2 + GMP_C10H14N5O8P -> ATP_C10H16N5O13P3 + guanosine_C10H13N5O5 | mitochondrion | 2.7.1.73 | - | -
HMR_4081 | AMP_C10H14N5O7P + H2O_H2O -> adenosine_C10H13N5O4 + Pi_H3PO4 | compartment C_s | 3.1.3.5 | (ACP3) or (NT5C2) or (NT5C1A) or (NT5C3A) or (NT5C) or (NT5E) or (NT5C3B) or (NT5C1B) or (NT5M) | -
HMR_4482 | adenosine_C10H13N5O4 + H2O_H2O -> inosine_C10H12N4O5 + NH3_NH3 | compartment C_s | 3.5.4.4 | (ADA2) or (ADA) | -
HMR_4086 | AMP_C10H14N5O7P + PPi_H4O7P2 <-> adenine_C5H5N5 + PRPP_C5H13O14P3 | compartment C_s | 2.4.2.7 | APRT | -
HMR_4134 | GDP_C10H15N5O11P2 + H2O_H2O -> GMP_C10H14N5O8P + Pi_H3PO4 | compartment C_s | 3.6.1.5, 3.6.1.6, 3.6.1.42 | (ENTPD2) or (ENTPD1) or (ENTPD3) or (CANT1) or (ENTPD5) or (ENTPD8) or (ENTPD4) or (ENTPD6) | -
HMR_4450 | GMP_C10H14N5O8P + H2O_H2O -> guanosine_C10H13N5O5 + Pi_H3PO4 | compartment C_s | 3.1.3.5 | (ACP3) or (NT5C2) or (NT5C1A) or (NT5C3A) or (NT5C) or (NT5E) or (NT5C3B) or (NT5C1B) or (NT5M) | -
HMR_4290 | H2O_H2O + ITP_C10H15N4O14P3 -> IDP_C10H14N4O11P2 + Pi_H3PO4 | compartment C_s | 3.6.1.5 | (ENTPD1) or (ENTPD3) or (ENTPD8) | -
HMR_4420 | ADP_C10H15N5O10P2 + dATP_C10H16N5O12P3 -> ATP_C10H16N5O13P3 + dADP_C10H15N5O9P2 | mitochondrion | 2.7.4.6 | (NME1-NME2) or (NME3) or (NME4) or (NME5) or (NME7) or (NME6) or (NME1) or (NME2) | -
HMR_4486 | glucose_C6H12O6 + ITP_C10H15N4O14P3 -> glucose-6-phosphate_C6H13O9P + IDP_C10H14N4O11P2 | cytosol | 2.7.1.1 | (HKDC1) or (HK1) or (HK2) or (HK3) | -
HMR_4291 | ADP_C10H15N5O10P2 + ITP_C10H15N4O14P3 <-> ATP_C10H16N5O13P3 + IDP_C10H14N4O11P2 | cytosol | 2.7.4.6 | (NME1-NME2) or (NME3) or (NME4) or (NME5) or (NME7) or (NME6) or (NME1) or (NME2) | -
HMR_4000 | ATP_C10H16N5O13P3 -> cAMP_C10H12N5O6P + PPi_H4O7P2 | cytosol | 4.6.1.1, 4.6.1.2 | (GUCY1B1) or (GUCY2C) or (ADCY2) or (GUCY2F) or (ADCY7) or (ENSG00000123201) or (ADCY4) or (GUCY2D) or (ADCY3) or (ADCY10) or (GUCY1A2) or (ADCY8) or (NPR2) or (ADCY9) or (GUCY1A1) or (ADCY1) or (NPR1) or (ADCY5) or (ADCY6) | -
HMR_4014 | cAMP_C10H12N5O6P + H2O_H2O -> AMP_C10H14N5O7P | cytosol | 3.1.4.17 | (PDE4A) or (PDE8A) or (PDE6C) or (PDE4C) or (ENSG00000112541) or (PDE8B) or (PDE4D) or (PDE1A) or (PDE1B) or (PDE11A) or (PDE6A) or (PDE6B) or (IL18BP) or (PDE5A) or (PDE6H) or (PDE3B) or (PDE1C) or (PDE6D) or (PDE9A) or (PDE7B) or (PDE3A) or (PDE4B) or (PDE6G) or (PDE2A) or (PDE7A) | -
HMR_4002 | 2 ADP_C10H15N5O10P2 <-> AMP_C10H14N5O7P + ATP_C10H16N5O13P3 | cytosol | 2.7.4.3 | (AK2) or (AK1) or (AK7) or (AK3) or (AK5) or (AK4) or (AK8) | -
HMR_4010 | AMP_C10H14N5O7P + H2O_H2O -> adenosine_C10H13N5O4 + Pi_H3PO4 | cytosol | 3.1.3.5 | (ACP3) or (NT5C2) or (NT5C1A) or (NT5C3A) or (NT5C) or (NT5E) or (NT5C3B) or (NT5C1B) or (NT5M) | -
HMR_4012 | adenosine_C10H13N5O4 + ATP_C10H16N5O13P3 -> ADP_C10H15N5O10P2 + AMP_C10H14N5O7P | cytosol | 2.7.1.20, 2.7.1.74 | (ADK) or (DCK) | -
HMR_3998 | ADP_C10H15N5O10P2 + H2O_H2O -> AMP_C10H14N5O7P + Pi_H3PO4 | cytosol | 3.6.1.5, 3.6.1.6 | (ENTPD2) or (ENTPD1) or (ENTPD3) or (CANT1) or (ENTPD5) or (ENTPD8) or (ENTPD4) or (ENTPD6) | -
HMR_4080 | AMP_C10H14N5O7P + H2O_H2O -> IMP_C10H13N4O8P + NH3_NH3 | cytosol | 3.5.4.17, 3.5.4.6 | (AMPD2) or (AMPD1) or (AMPD3) | -
HMR_4038 | FAICAR_C10H15N4O9P <-> H2O_H2O + IMP_C10H13N4O8P | cytosol | 3.5.4.10 | ATIC | -
HMR_4040 | H2O_H2O + IMP_C10H13N4O8P + NAD+_C21H28N7O14P2 -> H+_H + NADH_C21H29N7O14P2 + xanthosine-5-phosphate_C10H13N4O9P | cytosol | 1.1.1.205 | (IMPDH1) or (IMPDH2) | -
HMR_4419 | GMP_C10H14N5O8P + H+_H + NADPH_C21H30N7O17P3 -> IMP_C10H13N4O8P + NADP+_C21H29N7O17P3 + NH3_NH3 | cytosol | 1.7.1.7 | (GMPR2) or (GMPR) | -
HMR_4042 | aspartate_C4H7NO4 + GTP_C10H16N5O14P3 + IMP_C10H13N4O8P -> adenylosuccinate_C14H18N5O11P + GDP_C10H15N5O11P2 + Pi_H3PO4 | cytosol | 6.3.4.4 | (ADSS2) or (ADSS1) | -
HMR_4412 | AMP_C10H14N5O7P + fumarate_C4H4O4 <-> adenylosuccinate_C14H18N5O11P | cytosol | 4.3.2.2 | (TNRC6B) or (ADSL) | -
HMR_4016 | ADP_C10H15N5O10P2 + GTP_C10H16N5O14P3 <-> ATP_C10H16N5O13P3 + GDP_C10H15N5O11P2 | cytosol | 2.7.4.6 | (NME1-NME2) or (NME3) or (NME4) or (NME5) or (NME7) or (NME6) or (NME1) or (NME2) | -
HMR_4020 | ADP_C10H15N5O10P2 + GDP_C10H15N5O11P2 <-> ATP_C10H16N5O13P3 + GMP_C10H14N5O8P | cytosol | 2.7.4.8 | GUK1 | -
HMR_4044 | ADP_C10H15N5O10P2 + dATP_C10H16N5O12P3 <-> ATP_C10H16N5O13P3 + dADP_C10H15N5O9P2 | cytosol | 2.7.4.6 | (NME1-NME2) or (NME3) or (NME4) or (NME5) or (NME7) or (NME6) or (NME1) or (NME2) | -
HMR_4046 | ATP_C10H16N5O13P3 + glutamine_C5H10N2O3 + H2O_H2O + xanthosine-5-phosphate_C10H13N4O9P -> AMP_C10H14N5O7P + glutamate_C5H9NO4 + GMP_C10H14N5O8P + PPi_H4O7P2 | cytosol | 6.3.5.2 | GMPS | -
HMR_4085 | AMP_C10H14N5O7P + PPi_H4O7P2 <-> adenine_C5H5N5 + PRPP_C5H13O14P3 | cytosol | 2.4.2.7 | APRT | -
HMR_4695 | 2-deoxy-D-ribose-1-phosphate_C5H11O7P + adenine_C5H5N5 <-> deoxyadenosine_C10H13N5O3 + Pi_H3PO4 | cytosol | 2.4.2.1, 2.4.2.4 | (TYMP) or (PNP) | -
HMR_4694 | deoxyadenosine_C10H13N5O3 + H2O_H2O -> deoxyinosine_C10H12N4O4 + NH3_NH3 | cytosol | 3.5.4.4 | (ADA2) or (ADA) | -
HMR_4709 | 2-deoxy-D-ribose-1-phosphate_C5H11O7P + hypoxanthine_C5H4N4O <-> deoxyinosine_C10H12N4O4 + Pi_H3PO4 | cytosol | 2.4.2.1, 2.4.2.4 | (TYMP) or (PNP) | -
HMR_4574 | inosine_C10H12N4O5 + Pi_H3PO4 <-> hypoxanthine_C5H4N4O + ribose-1-phosphate_C5H11O8P | cytosol | 2.4.2.1 | PNP | -
HMR_4418 | IMP_C10H13N4O8P + PPi_H4O7P2 <-> hypoxanthine_C5H4N4O + PRPP_C5H13O14P3 | cytosol | 2.4.2.8 | HPRT1 | -
HMR_4519 | H2O_H2O + hypoxanthine_C5H4N4O + NAD+_C21H28N7O14P2 -> H+_H + NADH_C21H29N7O14P2 + xanthine_C5H4N4O2 | cytosol | 1.17.1.4 | XDH | -
HMR_4646 | H2O_H2O + NAD+_C21H28N7O14P2 + xanthine_C5H4N4O2 -> H+_H + NADH_C21H29N7O14P2 + urate_C5H4N4O3 | cytosol | 1.17.1.4 | XDH | -
HMR_6602 | H2O2_H2O2 + urate_C5H4N4O3 <-> alloxan_C4H2N2O4 + urea_CH4N2O | cytosol | 1.11.1.7 | (PRDX6) or (EPX) or (PXDNL) or (LPO) | -
HMR_6605 | H2O_H2O + urate radical_C5H3N4O3 <-> hydroxide_HO + urate_C5H4N4O3 | cytosol | - | - | -
HMR_6606 | ascorbate_C6H8O6 + urate radical_C5H3N4O3 <-> monodehydroascorbate_C6H7O6 + urate_C5H4N4O3 | cytosol | - | - | -
HMR_6607: HMR 6607 | H2O_H2O + urate radical_C5H3N4O3 <-> hydroxyl radical_HO + urate_C5H4N4O3 | cytosol | - | - | -
HMR_6611: Urate:Oxygen Oxidoreductase | H2O_H2O + O2_O2 + urate_C5H4N4O3 <-> 5-hydroxyisourate_C5H4N4O4 + H2O2_H2O2 | cytosol | 1.7.3.3 | - | -
HMR_6610 | 5-hydroxyisourate_C5H4N4O4 + H2O_H2O -> allantoin_C4H6N4O3 + CO2_CO2 | cytosol | - | - | -
HMR_6609 | allantoin_C4H6N4O3 + H2O_H2O <-> allantoate_C4H8N4O4 | cytosol | 3.5.2.5 | - | -
HMR_6601 | allantoate_C4H8N4O4 + H2O_H2O -> urea_CH4N2O + ureidoglycolate_C3H6N2O4 | cytosol | 3.5.3.4 | ALLC | -
HMR_4804 | 5-phosphoribosyl-4-carboxy-5-aminoimidazole_C9H14N3O9P <-> AIR_C8H14N3O7P + CO2_CO2 | cytosol | 4.1.1.21 | PAICS | -
HMR_4649 | H2O_H2O + O2_O2 + xanthine_C5H4N4O2 -> H2O2_H2O2 + urate_C5H4N4O3 | cytosol | 1.17.3.2 | XDH | -
HMR_4663 | Pi_H3PO4 + xanthosine_C10H12N4O6 <-> ribose-1-phosphate_C5H11O8P + xanthine_C5H4N4O2 | cytosol | 2.4.2.1 | PNP | -
HMR_4651 | guanosine_C10H13N5O5 + Pi_H3PO4 <-> guanine_C5H5N5O + ribose-1-phosphate_C5H11O8P | cytosol | 2.4.2.15, 2.4.2.1 | PNP | -
HMR_4452 | GMP_C10H14N5O8P + PPi_H4O7P2 <-> guanine_C5H5N5O + PRPP_C5H13O14P3 | cytosol | 2.4.2.8 | HPRT1 | -
HMR_4518 | guanine_C5H5N5O + H2O_H2O -> NH3_NH3 + xanthine_C5H4N4O2 | cytosol | 3.5.4.3 | GDA | -
HMR_4453 | ATP_C10H16N5O13P3 + NH3_NH3 + xanthosine-5-phosphate_C10H13N4O9P -> AMP_C10H14N5O7P + GMP_C10H14N5O8P + PPi_H4O7P2 | cytosol | 6.3.4.1 | GMPS | -
HMR_4449 | GMP_C10H14N5O8P + H2O_H2O -> guanosine_C10H13N5O5 + Pi_H3PO4 | cytosol | 3.1.3.5 | (ACP3) or (NT5C2) or (NT5C1A) or (NT5C3A) or (NT5C) or (NT5E) or (NT5C3B) or (NT5C1B) or (NT5M) | -
HMR_4603 | 2-deoxy-D-ribose-1-phosphate_C5H11O7P + guanine_C5H5N5O <-> deoxyguanosine_C10H13N5O4 + Pi_H3PO4 | cytosol | 2.4.2.1, 2.4.2.4 | (TYMP) or (PNP) | -
HMR_4600 | ATP_C10H16N5O13P3 + deoxyguanosine_C10H13N5O4 -> ADP_C10H15N5O10P2 + dGMP_C10H14N5O7P | cytosol | 2.7.1.113 | DGUOK | -
HMR_4480 | ADP_C10H15N5O10P2 + dADP_C10H15N5O9P2 <-> ATP_C10H16N5O13P3 + dAMP_C10H14N5O6P | cytosol | 2.7.4.11, 2.7.4.3 | (AK2) or (ACADVL) or (ACOX3) or (AK1) or (ACADM) or (AK7) or (AK3) or (ACAD8) or (AK5) or (AK4) or (AK8) or (ACAD9) | -
HMR_4570 | ADP_C10H15N5O10P2 + dGTP_C10H16N5O13P3 <-> ATP_C10H16N5O13P3 + dGDP_C10H15N5O10P2 | cytosol | 2.7.4.6 | (NME1-NME2) or (NME3) or (NME4) or (NME5) or (NME7) or (NME6) or (NME1) or (NME2) | -
HMR_4611 | ATP_C10H16N5O13P3 + thioredoxin_C6H9NO2S2R2 -> dATP_C10H16N5O12P3 + H2O_H2O + oxidized thioredoxin_C6H7NO2S2R2 | cytosol | 1.17.4.1 | (RRM2B) or (TXN) or (RRM1) or (RRM2) | -
HMR_4487 | dATP_C10H16N5O12P3 + glucose_C6H12O6 -> dADP_C10H15N5O9P2 + glucose-6-phosphate_C6H13O9P | cytosol | 2.7.1.1 | (HKDC1) or (HK1) or (HK2) or (HK3) | -
HMR_4421 | dADP_C10H15N5O9P2 + PEP_C3H5O6P -> dATP_C10H16N5O12P3 + pyruvate_C3H4O3 | cytosol | 2.7.1.40 | (PKM) or (PKLR) | -
HMR_4489 | dATP_C10H16N5O12P3 + fructose_C6H12O6 -> dADP_C10H15N5O9P2 + fructose-6-phosphate_C6H13O9P | cytosol | 2.7.1.1 | (HKDC1) or (HK1) or (HK2) or (HK3) | -
HMR_4493 | dATP_C10H16N5O12P3 + mannose_C6H12O6 -> dADP_C10H15N5O9P2 + mannose-6-phosphate_C6H13O9P | cytosol | 2.7.1.1 | (HKDC1) or (HK1) or (HK2) or (HK3) | -
HMR_4496 | dATP_C10H16N5O12P3 + glucosamine_C6H13NO5 -> dADP_C10H15N5O9P2 + glucosamine-6-phosphate_C6H14NO8P | cytosol | 2.7.1.1 | (HKDC1) or (HK1) or (HK2) or (HK3) | -
HMR_4048 | cGMP_C10H12N5O7P + H2O_H2O -> GMP_C10H14N5O8P | cytosol | 3.1.4.17, 3.1.4.35 | (PDE4A) or (PDE8A) or (PDE6C) or (PDE4C) or (ENSG00000112541) or (PDE8B) or (PDE4D) or (PDE1A) or (PDE1B) or (PDE11A) or (PDE6A) or (PDE6B) or (IL18BP) or (PDE5A) or (PDE6H) or (PDE3B) or (PDE1C) or (PDE6D) or (PDE9A) or (PDE7B) or (PDE3A) or (PDE4B) or (PDE6G) or (PDE2A) or (PDE7A) | -
HMR_4168 | GTP_C10H16N5O14P3 + H2O_H2O -> GMP_C10H14N5O8P + PPi_H4O7P2 | cytosol | 3.6.1.19, 3.6.1.8 | ITPA | -
HMR_4406 | glutamine_C5H10N2O3 + H2O_H2O + PRPP_C5H13O14P3 -> 5-phosphoribosylamine_C5H12NO7P + glutamate_C5H9NO4 + PPi_H4O7P2 | cytosol | 2.4.2.14 | PPAT | -
HMR_4799 | 5-phosphoribosylamine_C5H12NO7P + ATP_C10H16N5O13P3 + glycine_C2H5NO2 -> ADP_C10H15N5O10P2 + GAR_C7H15N2O8P + Pi_H3PO4 | cytosol | 6.3.4.13 | GART | -
HMR_4612 | ADP_C10H15N5O10P2 + thioredoxin_C6H9NO2S2R2 -> dADP_C10H15N5O9P2 + H2O_H2O + oxidized thioredoxin_C6H7NO2S2R2 | cytosol | 1.17.4.1 | (RRM2B) or (TXN) or (RRM1) or (RRM2) | -
HMR_4417 | H2O_H2O + IMP_C10H13N4O8P -> inosine_C10H12N4O5 + Pi_H3PO4 | cytosol | 3.1.3.5 | (ACP3) or (NT5C2) or (NT5C1A) or (NT5C3A) or (NT5C) or (NT5E) or (NT5C3B) or (NT5C1B) or (NT5M) | -
HMR_4481 | adenosine_C10H13N5O4 + H2O_H2O -> inosine_C10H12N4O5 + NH3_NH3 | cytosol | 3.5.4.4 | (ADA2) or (ADA) | -
HMR_4520 | H2O_H2O + hypoxanthine_C5H4N4O + O2_O2 -> H2O2_H2O2 + xanthine_C5H4N4O2 | cytosol | 1.17.3.2 | XDH | -
HMR_4664 | PRPP_C5H13O14P3 + xanthine_C5H4N4O2 -> PPi_H4O7P2 + xanthosine-5-phosphate_C10H13N4O9P | cytosol | 2.4.2.22 | - | -
HMR_4705 | H2O_H2O + xanthosine-5-phosphate_C10H13N4O9P -> Pi_H3PO4 + xanthosine_C10H12N4O6 | cytosol | 3.1.3.5 | (ACP3) or (NT5C2) or (NT5C1A) or (NT5C3A) or (NT5C) or (NT5E) or (NT5C3B) or (NT5C1B) or (NT5M) | -
HMR_4602 | dGMP_C10H14N5O7P + H2O_H2O -> deoxyguanosine_C10H13N5O4 + Pi_H3PO4 | cytosol | 3.1.3.5 | (ACP3) or (NT5C2) or (NT5C1A) or (NT5C3A) or (NT5C) or (NT5E) or (NT5C3B) or (NT5C1B) or (NT5M) | -
HMR_4632 | dAMP_C10H14N5O6P + H2O_H2O -> deoxyadenosine_C10H13N5O3 + Pi_H3PO4 | cytosol | 3.1.3.5 | (ACP3) or (NT5C2) or (NT5C1A) or (NT5C3A) or (NT5C) or (NT5E) or (NT5C3B) or (NT5C1B) or (NT5M) | -
HMR_4808 | ATP_C10H16N5O13P3 + glutamine_C5H10N2O3 + H2O_H2O + N-formyl-GAR_C8H15N2O9P -> 5-phosphoribosylformylglycinamidine_C8H16N3O8P + ADP_C10H15N5O10P2 + glutamate_C5H9NO4 + Pi_H3PO4 | cytosol | 6.3.5.3 | PFAS | -
HMR_4802 | 5-phosphoribosylformylglycinamidine_C8H16N3O8P + ATP_C10H16N5O13P3 -> ADP_C10H15N5O10P2 + AIR_C8H14N3O7P + Pi_H3PO4 | cytosol | 6.3.3.1 | GART | -
HMR_5353 | ADP_C10H15N5O10P2 + dGDP_C10H15N5O10P2 <-> ATP_C10H16N5O13P3 + dGMP_C10H14N5O7P | cytosol | 2.7.4.8 | GUK1 | -
HMR_4810 | 5-phosphoribosyl-4-carboxy-5-aminoimidazole_C9H14N3O9P + aspartate_C4H7NO4 + ATP_C10H16N5O13P3 -> ADP_C10H15N5O10P2 + Pi_H3PO4 + SAICAR_C13H19N4O12P | cytosol | 6.3.2.6 | PAICS | -
HMR_4812 | AICAR_C9H15N4O8P + fumarate_C4H4O4 <-> SAICAR_C13H19N4O12P | cytosol | 4.3.2.2 | (TNRC6B) or (ADSL) | -
HMR_7144 | ADP-ribose_C15H23N5O14P2 + H2O_H2O -> AMP_C10H14N5O7P + ribose-5-phosphate_C5H11O8P | cytosol | 3.6.1.13, 3.6.1.53 | NUDT5 | -
HMR_9797 | adenine_C5H5N5 + H2O_H2O -> hypoxanthine_C5H4N4O + NH3_NH3 | cytosol | - | - | -
HMR_4573 | dGDP_C10H15N5O10P2 + PEP_C3H5O6P -> dGTP_C10H16N5O13P3 + pyruvate_C3H4O3 | cytosol | 2.7.1.40 | (PKM) or (PKLR) | -
HMR_4171 | GDP_C10H15N5O11P2 + PEP_C3H5O6P -> GTP_C10H16N5O14P3 + pyruvate_C3H4O3 | cytosol | 2.7.1.40 | (PKM) or (PKLR) | -
HMR_4022 | GTP_C10H16N5O14P3 -> cGMP_C10H12N5O7P + PPi_H4O7P2 | cytosol | 4.6.1.1, 4.6.1.2 | (GUCY1B1) or (GUCY2C) or (ADCY2) or (GUCY2F) or (ADCY7) or (ENSG00000123201) or (ADCY4) or (GUCY2D) or (ADCY3) or (ADCY10) or (GUCY1A2) or (ADCY8) or (NPR2) or (ADCY9) or (GUCY1A1) or (ADCY1) or (NPR1) or (ADCY5) or (ADCY6) | -
HMR_4614 | GTP_C10H16N5O14P3 + thioredoxin_C6H9NO2S2R2 -> dGTP_C10H16N5O13P3 + H2O_H2O + oxidized thioredoxin_C6H7NO2S2R2 | cytosol | 1.17.4.1 | (RRM2B) or (TXN) or (RRM1) or (RRM2) | -
HMR_5301 | GTP_C10H16N5O14P3 + uridine_C9H12N2O6 -> GDP_C10H15N5O11P2 + UMP_C9H13N2O9P | cytosol | 2.7.1.48 | (UCK1) or (UCK2) or (UCKL1) | -
HMR_4615 | GDP_C10H15N5O11P2 + thioredoxin_C6H9NO2S2R2 -> dGDP_C10H15N5O10P2 + H2O_H2O + oxidized thioredoxin_C6H7NO2S2R2 | cytosol | 1.17.4.1 | (RRM2B) or (TXN) or (RRM1) or (RRM2) | -
HMR_4488 | fructose_C6H12O6 + ITP_C10H15N4O14P3 -> fructose-6-phosphate_C6H13O9P + IDP_C10H14N4O11P2 | cytosol | 2.7.1.1 | (HKDC1) or (HK1) or (HK2) or (HK3) | -
HMR_4492 | ITP_C10H15N4O14P3 + mannose_C6H12O6 -> IDP_C10H14N4O11P2 + mannose-6-phosphate_C6H13O9P | cytosol | 2.7.1.1 | (HKDC1) or (HK1) or (HK2) or (HK3) | -
HMR_4495 | glucosamine_C6H13NO5 + ITP_C10H15N4O14P3 -> glucosamine-6-phosphate_C6H14NO8P + IDP_C10H14N4O11P2 | cytosol | 2.7.1.1 | (HKDC1) or (HK1) or (HK2) or (HK3) | -
HMR_4572 | ADP_C10H15N5O10P2 + dGTP_C10H16N5O13P3 -> ATP_C10H16N5O13P3 + dGDP_C10H15N5O10P2 | mitochondrion | 2.7.4.6 | (NME1-NME2) or (NME3) or (NME4) or (NME5) or (NME7) or (NME6) or (NME1) or (NME2) | -
HMR_4617 | CTP_C9H16N3O14P3 + thioredoxin_C6H9NO2S2R2 -> dCTP_C9H16N3O13P3 + H2O_H2O + oxidized thioredoxin_C6H7NO2S2R2 | cytosol | 1.17.4.1 | (RRM2B) or (TXN) or (RRM1) or (RRM2) | -
HMR_4618 | thioredoxin_C6H9NO2S2R2 + UTP_C9H15N2O15P3 -> dUTP_C9H15N2O14P3 + H2O_H2O + oxidized thioredoxin_C6H7NO2S2R2 | cytosol | 1.17.4.1 | (RRM2B) or (TXN) or (RRM1) or (RRM2) | -
HMR_4619 | CDP_C9H15N3O11P2 + thioredoxin_C6H9NO2S2R2 -> dCDP_C9H15N3O10P2 + H2O_H2O + oxidized thioredoxin_C6H7NO2S2R2 | cytosol | 1.17.4.1 | (RRM2B) or (TXN) or (RRM1) or (RRM2) | -
HMR_4621 | thioredoxin_C6H9NO2S2R2 + UDP_C9H14N2O12P2 -> dUDP_C9H14N2O11P2 + H2O_H2O + oxidized thioredoxin_C6H7NO2S2R2 | cytosol | 1.17.4.1 | (RRM2B) or (TXN) or (RRM1) or (RRM2) | -
HMR_4814 | 10-formyl-THF_C20H23N7O7 + AICAR_C9H15N4O8P <-> FAICAR_C10H15N4O9P + THF_C19H23N7O6 | cytosol | 2.1.2.3 | ATIC | -
HMR_6603 | H2O2_H2O2 + urate_C5H4N4O3 <-> alloxan_C4H2N2O4 + urea_CH4N2O | compartment C_s | 1.11.1.7 | (PRDX6) or (EPX) or (PXDNL) or (LPO) | -
HMR_8755 | H2O_H2O + hypoxanthine_C5H4N4O + O2_O2 -> H2O2_H2O2 + xanthine_C5H4N4O2 | compartment C_p | 1.17.3.2 | XDH | -
HMR_4648 | H2O_H2O + NAD+_C21H28N7O14P2 + xanthine_C5H4N4O2 -> H+_H + NADH_C21H29N7O14P2 + urate_C5H4N4O3 | compartment C_p | 1.17.1.4 | XDH | -
HMR_4650 | H2O_H2O + O2_O2 + xanthine_C5H4N4O2 -> H2O2_H2O2 + urate_C5H4N4O3 | compartment C_p | 1.17.3.2 | XDH | -